One subsystem of AOryzifermentans (Anna-cell/mimeco), a genome-scale metabolic model of an organism or community that the file does not name: 23 reactions and 6 genes.

reaction | equation | compartment | EC | gene rule | PMID
2,5-dioxopentanoate:NADP+ 5-oxidoreductase | H2O + NADP + 2,5-Dioxopentanoate <=> 2 H+ + 2-Oxoglutarate + NADPH | cytosol | 1.2.1.26 | WP_006116615.1 or WP_063353568.1 or WP_089178719.1 or WP_089179393.1 or WP_089179531.1 | -
Acetaldehyde:NAD+ oxidoreductase | H2O + NAD + Acetaldehyde => 2 H+ + NADH + Acetate | cytosol | 1.2.1.3, 1.1.1.70 | WP_006116615.1 or WP_063353568.1 or WP_089179393.1 or WP_089179402.1 or WP_089179531.1 | -
3-aminopropanal:NAD+ oxidoreductase | 2 H+ + NADH + beta-Alanine <=> H2O + NAD + 3-Aminopropanal | cytosol | 1.2.1.19, 1.5.1.35 | WP_006116615.1 or WP_063353568.1 or WP_089179393.1 or WP_089179402.1 or WP_089179531.1 | -
D-Glyceraldehyde:NAD+ oxidoreductase | H2O + NAD + D-Glyceraldehyde => 2 H+ + NADH + Glycerate | cytosol | 1.2.1.3, 1.1.1.70 | WP_006116615.1 or WP_063353568.1 or WP_089179393.1 or WP_089179531.1 | -
4-Aminobutyraldehyde:NAD+ oxidoreductase | H2O + NADP + 4-Aminobutanal => 2 H+ + NADPH + GABA | cytosol | 1.2.1.3, 1.1.1.70 | WP_006116615.1 or WP_063353568.1 or WP_089179393.1 or WP_089179531.1 | -
4-aminobutanal:NAD+ 1-oxidoreductase | H2O + NAD + 4-Aminobutanal => 2 H+ + NADH + GABA | cytosol | 1.2.1.19, 1.5.1.35 | WP_006116615.1 or WP_063353568.1 or WP_089179393.1 or WP_089179402.1 or WP_089179531.1 | -
Indole-3-acetaldehyde:NAD+ oxidoreductase | H2O + NAD + Indoleacetaldehyde <=> 2 H+ + NADH + Indoleacetate | cytosol | 1.2.1.3, 1.1.1.70 | WP_006116615.1 or WP_063353568.1 or WP_089179393.1 or WP_089179531.1 | -
2-Propyn-1-al:NAD+ oxidoreductase | H2O + NAD + 2-Propyn-1-al <=> 2 H+ + NADH + Propynoate | cytosol | 1.2.1.3, 1.1.1.70 | WP_006116615.1 or WP_063353568.1 or WP_089179393.1 or WP_089179531.1 | -
D-Glucuronolactone:NAD+ oxidoreductase | 2 H2O + NAD + Glucurone => 3 H+ + NADH + D-Glucarate | cytosol | 1.2.1.3, 1.1.1.70 | WP_006116615.1 or WP_063353568.1 or WP_089179393.1 or WP_089179531.1 | -
4-Trimethylammoniobutanal:NAD+ 1-oxidoreductase | H2O + NAD + 4-Trimethylammoniobutanal <=> 2 H+ + NADH + gamma-butyrobetaine | cytosol | 1.2.1.47 | WP_006116615.1 or WP_063353568.1 or WP_089179393.1 or WP_089179402.1 or WP_089179531.1 | -
3,4-Dihydroxyphenylacetaldehyde:NAD+ oxidoreductase | H2O + NAD + Protocatechuatealdehyde <=> 2 H+ + NADH + Homoprotocatechuate | cytosol | 1.2.1.29 | WP_006116615.1 or WP_063353568.1 or WP_089179393.1 or WP_089179402.1 or WP_089179531.1 | -
(S)-Methylmalonate semialdehyde:NAD+ oxidoreductase | H2O + NAD + 3-Oxo-2-methylpropanoate <=> 2 H+ + NADH + Methylmalonate | cytosol | 1.2.1.3, 1.1.1.70 | WP_006116615.1 or WP_063353568.1 or WP_089179393.1 or WP_089179531.1 | -
Imidazole acetaldehyde:NAD+ oxidoreductase | H2O + NAD + Imidazole acetaldehyde <=> 2 H+ + NADH + 4-Imidazoleacetate | cytosol | 1.2.1.3, 1.1.1.70 | WP_006116615.1 or WP_063353568.1 or WP_089179393.1 or WP_089179531.1 | -
3alpha,7alpha-Dihydroxy-5beta-cholestan-26-al:NAD+ oxidoreductase | H2O + NAD + 3alpha,7alpha-Dihydroxy-5beta-cholestan-26-al <=> 2 H+ + NADH + 3alpha,7alpha-Dihydroxy-5beta-cholestanate | cytosol | 1.2.1.3, 1.1.1.70 | WP_006116615.1 or WP_063353568.1 or WP_089179393.1 or WP_089179531.1 | -
3,4-Dihydroxymandelaldehyde:NAD+ oxidoreductase | H2O + NAD + 3,4-Dihydroxymandelaldehyde <=> 2 H+ + NADH + Dihydroxymandelic acid | cytosol | 1.2.1.3, 1.1.1.70 | WP_006116615.1 or WP_063353568.1 or WP_089179393.1 or WP_089179402.1 or WP_089179531.1 | -
3-Methoxy-4-hydroxyphenylglycolaldehyde:NAD+ oxidoreductase | H2O + NAD + 3-Methoxy-4-hydroxyphenylglycolaldehyde <=> 2 H+ + NADH + Vanillylmandelic acid | cytosol | 1.2.1.3, 1.1.1.70 | WP_006116615.1 or WP_063353568.1 or WP_089179393.1 or WP_089179402.1 or WP_089179531.1 | -
5-Hydroxyindoleacetaldehyde:NAD+ oxidoreductase | H2O + NAD + 5-Hydroxyindoleacetaldehyde <=> 2 H+ + NADH + 5-Hydroxyindoleacetate | cytosol | 1.2.1.3, 1.1.1.70 | WP_006116615.1 or WP_063353568.1 or WP_089179393.1 or WP_089179531.1 | -
N4-Acetylaminobutanal:NAD+ oxidoreductase | H2O + NAD + N4-Acetylaminobutanal <=> 2 H+ + NADH + 4-Acetamidobutanoate | cytosol | 1.2.1.3, 1.1.1.70 | WP_006116615.1 or WP_063353568.1 or WP_089179393.1 or WP_089179531.1 | -
Chloroacetaldehyde:NAD+ oxidoreductase | H2O + NAD + 2-Chloroethanal <=> 2 H+ + NADH + Chloroacetic acid | cytosol | 1.2.1.3, 1.1.1.70 | WP_006116615.1 or WP_063353568.1 or WP_089179393.1 or WP_089179531.1 | -
Aldehyde:NAD+ oxidoreductase | H2O + NAD + Perillaldehyde <=> 2 H+ + NADH + Perillic acid | cytosol | 1.2.1.3, 1.1.1.70 | WP_006116615.1 or WP_063353568.1 or WP_089179393.1 or WP_089179531.1 | -
1-octanal dehydrogenase (NAD+) | H2O + NAD + octanal <=> 2 H+ + NADH + octanoate | cytosol | 1.2.1.3, 1.1.1.70 | WP_006116615.1 or WP_063353568.1 or WP_089179393.1 or WP_089179531.1 | -
fatty aldehyde dehydrogenase | H2O + NAD + 1-Octanal <=> 2 H+ + NADH + octanoate | cytosol | 1.2.1.3, 1.1.1.70 | WP_006116615.1 or WP_063353568.1 or WP_089179393.1 or WP_089179531.1 | -
3-Butyn-1-al:NAD+ oxidoreductase | H2O + NAD + 3-Butyn-1-al <=> 2 H+ + NADH + 3-Butynoate | cytosol | 1.2.1.3, 1.1.1.70 | WP_006116615.1 or WP_063353568.1 or WP_089179393.1 or WP_089179531.1 | -

Genes: WP_006116615.1, WP_063353568.1, WP_089178719.1, WP_089179393.1, WP_089179531.1, WP_089179402.1

Subsystem: hypotaurine degradation